One subsystem of filtered-Reactions.tbl (DriesClose/Validation-PaRMMoSaHN), a genome-scale metabolic model of an organism or community that the file does not name: 33 reactions and 6 genes.

- H+ + NADH + But-2-enoyl-[acyl-carrier protein] -> NAD + Butyryl-ACP in the cytosol. Butyryl-[acyl-carrier protein]:malonyl-CoA C-acyltransferase(decarboxylating, oxoacyl- and enoyl-reducing) (EC 2.3.1.86), encoded by OCPOBL_03320 or OCPOBL_08960.
- H+ + Butyryl-ACP + Malonyl-acyl-carrierprotein- -> CO2 + 3-Oxohexanoyl-[acp] + ACP in the cytosol. butyryl-[acyl-carrier protein]:malonyl-[acyl-carrier-protein] C-acyltransferase (decarboxylating) (EC 2.3.1.179, 2.3.1.41), encoded by OCPOBL_03320 or OCPOBL_03330 or OCPOBL_08960 or OCPOBL_12785.
- H+ + NADH + (2E)-Tetradecenoyl-[acp] -> NAD + Myristoyl-ACP in the cytosol. Tetradecanoyl-[acyl-carrier protein]:malonyl-CoA C-acyltransferase(decarboxylating, oxoacyl- and enoyl-reducing) (EC 2.3.1.86), encoded by OCPOBL_03320 or OCPOBL_08960.
- H+ + Myristoyl-ACP + Malonyl-acyl-carrierprotein- -> CO2 + 3-oxohexadecanoyl-acp + ACP in the cytosol. Tetradecanoyl-[acyl-carrier protein]:malonyl-[acyl-carrier-protein] C-acyltransferase (decarboxylating) (EC 2.3.1.179, 2.3.1.41), encoded by OCPOBL_03320 or OCPOBL_03330 or OCPOBL_08960 or OCPOBL_12785.
- H+ + NADH + (2E)-Dodecenoyl-[acp] -> NAD + Dodecanoyl-ACP in the cytosol. Dodecanoyl-[acyl-carrier protein]:malonyl-CoA C-acyltransferase(decarboxylating, oxoacyl- and enoyl-reducing) (EC 2.3.1.86), encoded by OCPOBL_03320 or OCPOBL_08960.
- H+ + Dodecanoyl-ACP + Malonyl-acyl-carrierprotein- -> CO2 + 3-oxotetradecanoyl-acp + ACP in the cytosol. dodecanoyl-[acyl-carrier-protein]:malonyl-[acyl-carrier-protein] C-acyltransferase (decarboxylating) (EC 2.3.1.179, 2.3.1.41), encoded by OCPOBL_03320 or OCPOBL_03330 or OCPOBL_08960 or OCPOBL_12785.
- H2O + Dodecanoyl-ACP -> H+ + ACP + ddca in the cytosol. Dodecanoyl-[acyl-carrier-protein] hydrolase (EC 3.1.2.21), encoded by OCPOBL_17075 or OCPOBL_28505.
- H+ + NADH + (2E)-Octenoyl-[acp] -> NAD + Octanoyl-ACP in the cytosol. Octanoyl-[acyl-carrier protein]:malonyl-CoA C-acyltransferase(decarboxylating, oxoacyl- and enoyl-reducing) (EC 2.3.1.86), encoded by OCPOBL_03320 or OCPOBL_08960.
- H+ + Octanoyl-ACP + Malonyl-acyl-carrierprotein- -> CO2 + 3-oxodecanoyl-acp + ACP in the cytosol. Octanoyl-[acyl-carrier protein]:malonyl-[acyl-carrier-protein] C-acyltransferase (decarboxylating) (EC 2.3.1.179, 2.3.1.41), encoded by OCPOBL_03320 or OCPOBL_03330 or OCPOBL_08960 or OCPOBL_12785.
- H+ + NADH + (2E)-Hexenoyl-[acp] -> NAD + Hexanoyl-ACP in the cytosol. Hexanoyl-[acyl-carrier protein]:malonyl-CoA C-acyltransferase(decarboxylating, oxoacyl- and enoyl-reducing) (EC 2.3.1.86), encoded by OCPOBL_03320 or OCPOBL_08960.
- H+ + Hexanoyl-ACP + Malonyl-acyl-carrierprotein- -> CO2 + 3-oxooctanoyl-acp + ACP in the cytosol. hexanoyl-[acyl-carrier protein]:malonyl-[acyl-carrier-protein] C-acyltransferase (decarboxylating) (EC 2.3.1.179, 2.3.1.41), encoded by OCPOBL_03320 or OCPOBL_03330 or OCPOBL_08960 or OCPOBL_12785.
- H+ + NADH + (2E)-Decenoyl-[acp] -> NAD + Decanoyl-ACP in the cytosol. Decanoyl-[acyl-carrier protein]:malonyl-CoA C-acyltransferase(decarboxylating, oxoacyl- and enoyl-reducing) (EC 2.3.1.86), encoded by OCPOBL_03320 or OCPOBL_08960.
- H+ + Decanoyl-ACP + Malonyl-acyl-carrierprotein- -> CO2 + 3-oxododecanoyl-acp + ACP in the cytosol. Decanoyl-[acyl-carrier protein]:malonyl-[acyl-carrier-protein] C-acyltransferase (decarboxylating) (EC 2.3.1.179, 2.3.1.41), encoded by OCPOBL_03320 or OCPOBL_03330 or OCPOBL_08960 or OCPOBL_12785.
- H+ + NADH + (2E)-Hexadecenoyl-[acp] -> NAD + hexadecanoyl-acp in the cytosol. Hexadecanoyl-[acyl-carrier protein]:malonyl-CoA C-acyltransferase(decarboxylating, oxoacyl- and enoyl-reducing) (EC 2.3.1.86), encoded by OCPOBL_03320 or OCPOBL_08960.
- H+ + NADH + trans-2,3-Dehydroacyl-[acyl-carrier protein] -> NAD + Acyl-[acyl-carrier protein] in the cytosol. acyl-[acyl-carrier-protein]:NAD+ oxidoreductase (EC 1.3.1.9), no gene assigned.
- H+ + NADH + (2E)-Octadecenoyl-[acp] -> NAD + Stearoyl-[acyl-carrier protein] in the cytosol. rxn07579 (EC 1.3.1.9), no gene assigned.
- H+ + Malonyl-acyl-carrierprotein- + cis-dec-3-enoyl-[acyl-carrier protein] -> CO2 + ACP + 3-oxo-cis-dodec-5-enoyl-[acyl-carrier protein] in the cytosol. 3-oxoacyl-[acyl-carrier-protein] synthase (n-C12:1) (EC 2.3.1.179, 2.3.1.41), encoded by OCPOBL_03330.
- H+ + NADH + trans-3-cis-5-dodecenoyl-[acyl-carrier protein] <-> NAD + cis-dodec-5-enoyl-[acyl-carrier protein] in the cytosol. enoyl-[acyl-carrier-protein] reductase (NADH) (n-C12:1) (EC 1.3.1.9), no gene assigned.
- H+ + Malonyl-acyl-carrierprotein- + cis-dodec-5-enoyl-[acyl-carrier protein] -> CO2 + ACP + 3-oxo-cis-myristol-7-eoyl-[acyl-carrier protein] in the cytosol. 3-oxoacyl-[acyl-carrier-protein] synthase (n-C14:1) (EC 2.3.1.179, 2.3.1.41), encoded by OCPOBL_03330.
- H+ + NADH + trans-3-cis-7-myristoleoyl-[acyl-carrier protein] <-> NAD + Tetradecenoyl-ACP in the cytosol. enoyl-[acyl-carrier-protein] reductase (NADH) (n-C14:1) (EC 1.3.1.9), no gene assigned.
- H+ + Malonyl-acyl-carrierprotein- + Tetradecenoyl-ACP -> CO2 + ACP + 3-oxo-cis-palm-9-eoyl-[acyl-carrier protein] in the cytosol. 3-oxoacyl-[acyl-carrier-protein] synthase (n-C16:1) (EC 2.3.1.179, 2.3.1.41), encoded by OCPOBL_03330.
- H+ + NADH + (2E)-Hexadecenoyl-[acp] -> NAD + Palmitoyl-ACP in the cytosol. trans hexadecenoyl-[acp] reductase (EC 1.3.1.9), no gene assigned.
- H+ + Malonyl-acyl-carrierprotein- + Palmitoyl-ACP -> CO2 + ACP + 3-Oxooctadecanoyl-[acyl-carrier protein] in the cytosol. 3-oxoacyl-[acyl-carrier-protein] synthase (n-C18:0) (EC 2.3.1.179, 2.3.1.41), encoded by OCPOBL_03330.
- H+ + NADH + trans-3-cis-9-palmitoleoyl-[acyl-carrier protein] <-> NAD + Hexadecenoyl-ACP in the cytosol. enoyl-[acyl-carrier-protein] reductase (NADH) (n-C16:1) (EC 1.3.1.9), no gene assigned.
- H+ + Malonyl-acyl-carrierprotein- + Hexadecenoyl-ACP -> CO2 + ACP + 3-oxo-cis-vacc-11-enoyl-[acyl-carrier protein] in the cytosol. 3-oxoacyl-[acyl-carrier-protein] synthase (n-C18:1) (EC 2.3.1.179, 2.3.1.41), encoded by OCPOBL_03330.
- H+ + NADH + trans-3-cis-11-vacceoyl-[acyl-carrier protein] <-> NAD + Octadecenoyl-ACP in the cytosol. enoyl-[acyl-carrier-protein] reductase (NADH) (n-C18:1) (EC 1.3.1.9), no gene assigned.
- 12 H+ + 8 NADPH + 4 Malonyl-acyl-carrierprotein- + Iso-C6:0 ACP -> 4 CO2 + 4 H2O + 8 NADP + 4 ACP + Iso-C14:0 ACP in the cytosol. b-ketoacyl synthetase (Iso-C14:0) (EC 2.3.1.179, 2.3.1.41), encoded by OCPOBL_03330.
- 12 H+ + 8 NADPH + 4 Malonyl-acyl-carrierprotein- + Iso-C7:0 ACP -> 4 CO2 + 4 H2O + 8 NADP + 4 ACP + iso-C15:0 ACP in the cytosol. b-ketoacyl synthetase (Iso-C15:0) (EC 2.3.1.179, 2.3.1.41), encoded by OCPOBL_03330.
- 15 H+ + 10 NADPH + 5 Malonyl-acyl-carrierprotein- + Fatty Acid (n-C5:0 ACP) -> 5 CO2 + 5 H2O + 10 NADP + 5 ACP + pentadecanoyl-ACP (n-C15:0ACP) in the cytosol. b-ketoacyl synthetase (C15:0) (EC 2.3.1.179, 2.3.1.41), encoded by OCPOBL_03330.
- 15 H+ + 10 NADPH + 5 Malonyl-acyl-carrierprotein- + Iso-C6:0 ACP -> 5 CO2 + 5 H2O + 10 NADP + 5 ACP + Iso-C16:0 ACP in the cytosol. b-ketoacyl synthetase (Iso-C16:0) (EC 2.3.1.179, 2.3.1.41), encoded by OCPOBL_03330.
- 18 H+ + 12 NADPH + 6 Malonyl-acyl-carrierprotein- + Fatty Acid (n-C5:0 ACP) -> 6 CO2 + 6 H2O + 12 NADP + 6 ACP + heptadecanoyl-ACP (n-C17:0ACP) in the cytosol. b-ketoacyl synthetase (C17:0) (EC 2.3.1.179, 2.3.1.41), encoded by OCPOBL_03330.
- H+ + Malonyl-acyl-carrierprotein- -> CO2 + Acetyl-ACP in the cytosol. MALONYL-ACPDECARBOX-RXN (EC 2.3.1.179, 2.3.1.41), encoded by OCPOBL_03330.
- H+ + Malonyl-acyl-carrierprotein- + Acetyl-ACP -> CO2 + Acetoacetyl-ACP + ACP in the cytosol. Acyl-[acyl-carrier-protein]:malonyl-[acyl-carrier-protein] C-acyltransferase (decarboxylating) (EC 2.3.1.179, 2.3.1.41), encoded by OCPOBL_03320 or OCPOBL_03330 or OCPOBL_08960 or OCPOBL_12785.

Subsystem: palmitate biosynthesis II (type II fatty acid synthase)